One subsystem of GCA_036503815.1 (dienerlab/2026_strain_course), a genome-scale metabolic model of an organism or community that the file does not name: 37 reactions and 22 genes.

1. 2-phospho-D-glycerate hydro-lyase (phosphoenolpyruvate-forming), EC 4.2.1.11
   2-Phospho-D-glycerate <-> H2O + Phosphoenolpyruvate  (cytosol)
   Genes: AP027764_1_1006

2. ATP:pyruvate 2-O-phosphotransferase, EC 2.7.1.40
   H+ + ADP + Phosphoenolpyruvate -> Pyruvate + ATP  (cytosol)
   Genes: AP027764_1_2023 or AP027764_1_2199

3. GTP:pyruvate 2-O-phosphotransferase, EC 2.7.1.40
   H+ + Phosphoenolpyruvate + GDP -> Pyruvate + GTP  (cytosol)
   Genes: AP027764_1_2023 or AP027764_1_2199

4. CTP:pyruvate 2-O-phosphotransferase, EC 2.7.1.40
   H+ + Phosphoenolpyruvate + CDP -> Pyruvate + CTP  (cytosol)
   Genes: AP027764_1_2023 or AP027764_1_2199

5. CTP:D-fructose-6-phosphate 1-phosphotransferase, EC 2.7.1.11
   CTP + D-fructose-6-phosphate -> H+ + CDP + D-fructose-1,6-bisphosphate  (cytosol)
   Genes: AP027764_1_2153 or AP027764_1_4341

6. D-fructose-1,6-bisphosphate D-glyceraldehyde-3-phosphate-lyase (glycerone-phosphate-forming), EC 4.1.2.13
   D-fructose-1,6-bisphosphate <-> Glycerone-phosphate + Glyceraldehyde3-phosphate  (cytosol)
   Genes: AP027764_1_1706 or AP027764_1_1707 or AP027764_1_507 or AP027764_1_626 or AP027764_1_842

7. D-glyceraldehyde-3-phosphate aldose-ketose-isomerase, EC 5.3.1.1
   Glyceraldehyde3-phosphate <-> Glycerone-phosphate  (cytosol)
   Genes: AP027764_1_4338

8. Sedoheptulose 1,7-bisphosphate D-glyceraldehyde-3-phosphate-lyase, EC 4.1.2.13
   Sedoheptulose 1,7-bisphosphate <-> Glycerone-phosphate + D-Erythrose4-phosphate  (cytosol)
   Genes: AP027764_1_1706 or AP027764_1_1707 or AP027764_1_507 or AP027764_1_626 or AP027764_1_842

9. D-Fructose 1-phosphate D-glyceraldehyde-3-phosphate-lyase, EC 4.1.2.13
   D-fructose-1-phosphate <-> Glycerone-phosphate + D-Glyceraldehyde  (cytosol)
   Genes: AP027764_1_1706 or AP027764_1_1707 or AP027764_1_507 or AP027764_1_626 or AP027764_1_842

10. beta-D-fructose-1,6-bisphosphate D-glyceraldehyde-3-phosphate-lyase (glycerone-phosphate-forming), EC 4.1.2.13
   1,6-di-O-phosphonato-beta-D-fructofuranose <-> Glycerone-phosphate + Glyceraldehyde3-phosphate  (cytosol)
   Genes: AP027764_1_1706 or AP027764_1_1707 or AP027764_1_507 or AP027764_1_626 or AP027764_1_842

11. D-glyceraldehyde 3-phosphate:NADP+ oxidoreductase, EC 1.2.1.9
   H2O + NADP + Glyceraldehyde3-phosphate -> 2 H+ + NADPH + 3-Phosphoglycerate  (cytosol)
   Genes: AP027764_1_1132 or AP027764_1_2454 or AP027764_1_2478 or AP027764_1_2542 or AP027764_1_3505

12. ATP:3-phospho-D-glycerate 1-phosphotransferase, EC 2.7.2.3
   ATP + 3-Phosphoglycerate <-> ADP + 1,3-Bisphospho-D-glycerate  (cytosol)
   Genes: AP027764_1_841

13. D-Glyceraldehyde-3-phosphate:NAD+ oxidoreductase(phosphorylating), EC 1.2.1.12
   Phosphate + NAD + Glyceraldehyde3-phosphate <-> H+ + NADH + 1,3-Bisphospho-D-glycerate  (cytosol)
   Genes: AP027764_1_2098 or AP027764_1_2477 or AP027764_1_840

14. 2-Phospho-D-glycerate 2,3-phosphomutase, EC 5.4.2.12
   2-Phospho-D-glycerate <-> 3-Phosphoglycerate  (cytosol)
   Genes: AP027764_1_108 or AP027764_1_3078

15. CTP:Sedoheptulose 7-phosphate 1-phosphotransferase, EC 2.7.1.11
   CTP + Sedoheptulose7-phosphate -> H+ + CDP + Sedoheptulose 1,7-bisphosphate  (cytosol)
   Genes: AP027764_1_2153 or AP027764_1_4341

16. CTP:D-Tagatose 6-phosphate 1-phosphotransferase, EC 2.7.1.11
   CTP + D-Tagatose 6-phosphate -> H+ + CDP + D-Tagatose 1,6-biphosphate  (cytosol)
   Genes: AP027764_1_2153 or AP027764_1_4341

17. CTP:D-fructose-6-phosphate 1-phosphotransferase, EC 2.7.1.11
   CTP + 6-O-phosphonato-beta-D-fructofuranose -> H+ + CDP + 1,6-di-O-phosphonato-beta-D-fructofuranose  (cytosol)
   Genes: AP027764_1_2153 or AP027764_1_4341

18. UTP:pyruvate 2-O-phosphotransferase, EC 2.7.1.40
   H+ + UDP + Phosphoenolpyruvate -> Pyruvate + UTP  (cytosol)
   Genes: AP027764_1_2023 or AP027764_1_2199

19. UTP:D-fructose-6-phosphate 1-phosphotransferase, EC 2.7.1.11
   UTP + D-fructose-6-phosphate -> H+ + UDP + D-fructose-1,6-bisphosphate  (cytosol)
   Genes: AP027764_1_2153 or AP027764_1_4341

20. UTP:Sedoheptulose 7-phosphate 1-phosphotransferase, EC 2.7.1.11
   UTP + Sedoheptulose7-phosphate -> H+ + UDP + Sedoheptulose 1,7-bisphosphate  (cytosol)
   Genes: AP027764_1_2153 or AP027764_1_4341

21. UTP:D-Tagatose 6-phosphate 1-phosphotransferase, EC 2.7.1.11
   UTP + D-Tagatose 6-phosphate -> H+ + UDP + D-Tagatose 1,6-biphosphate  (cytosol)
   Genes: AP027764_1_2153 or AP027764_1_4341

22. UTP:D-fructose-6-phosphate 1-phosphotransferase, EC 2.7.1.11
   UTP + 6-O-phosphonato-beta-D-fructofuranose -> H+ + UDP + 1,6-di-O-phosphonato-beta-D-fructofuranose  (cytosol)
   Genes: AP027764_1_2153 or AP027764_1_4341

23. ITP:pyruvate 2-O-phosphotransferase, EC 2.7.1.40
   H+ + Phosphoenolpyruvate + IDP -> Pyruvate + ITP  (cytosol)
   Genes: AP027764_1_2023 or AP027764_1_2199

24. ITP:D-fructose-6-phosphate 1-phosphotransferase, EC 2.7.1.11
   ITP + D-fructose-6-phosphate -> H+ + IDP + D-fructose-1,6-bisphosphate  (cytosol)
   Genes: AP027764_1_2153 or AP027764_1_4341

25. ITP:Sedoheptulose 7-phosphate 1-phosphotransferase, EC 2.7.1.11
   ITP + Sedoheptulose7-phosphate -> H+ + IDP + Sedoheptulose 1,7-bisphosphate  (cytosol)
   Genes: AP027764_1_2153 or AP027764_1_4341

26. ITP:D-Tagatose 6-phosphate 1-phosphotransferase, EC 2.7.1.11
   ITP + D-Tagatose 6-phosphate -> H+ + IDP + D-Tagatose 1,6-biphosphate  (cytosol)
   Genes: AP027764_1_2153 or AP027764_1_4341

27. ITP:D-fructose-6-phosphate 1-phosphotransferase, EC 2.7.1.11
   ITP + 6-O-phosphonato-beta-D-fructofuranose -> H+ + IDP + 1,6-di-O-phosphonato-beta-D-fructofuranose  (cytosol)
   Genes: AP027764_1_2153 or AP027764_1_4341

28. dATP:pyruvate 2-O-phosphotransferase, EC 2.7.1.40
   H+ + Phosphoenolpyruvate + dADP -> Pyruvate + dATP  (cytosol)
   Genes: AP027764_1_2023 or AP027764_1_2199

29. dGTP:pyruvate 2-O-phosphotransferase, EC 2.7.1.40
   H+ + Phosphoenolpyruvate + dGDP -> Pyruvate + dGTP  (cytosol)
   Genes: AP027764_1_2023 or AP027764_1_2199

30. NTP:pyruvate O2-phosphotransferase, EC 2.7.1.40
   H+ + Phosphoenolpyruvate + NDP -> Pyruvate + NTP  (cytosol)
   Genes: AP027764_1_2023 or AP027764_1_2199

31. ATP:D-fructose-6-phosphate 1-phosphotransferase, EC 2.7.1.11
   ATP + D-fructose-6-phosphate -> H+ + ADP + D-fructose-1,6-bisphosphate  (cytosol)
   Genes: AP027764_1_2153 or AP027764_1_4341

32. diphosphate:D-fructose-6-phosphate 1-phosphotransferase, EC 2.7.1.90
   PPi + D-fructose-6-phosphate -> Phosphate + H+ + D-fructose-1,6-bisphosphate  (cytosol)
   Genes: AP027764_1_4341

33. ATP:Sedoheptulose 7-phosphate 1-phosphotransferase, EC 2.7.1.11
   ATP + Sedoheptulose7-phosphate -> H+ + ADP + Sedoheptulose 1,7-bisphosphate  (cytosol)
   Genes: AP027764_1_2153 or AP027764_1_4341

34. ATP:D-tagatose-6-phosphate 1-phosphotransferase, EC 2.7.1.11
   ATP + D-Tagatose 6-phosphate -> H+ + ADP + D-Tagatose 1,6-biphosphate  (cytosol)
   Genes: AP027764_1_2153 or AP027764_1_4341

35. 3-Phospho-D-erythronate hydro-lyase, EC 4.2.1.11
   3-Phospho-D-erythronate <-> H2O + Phosphoenol-4-deoxy-3-tetrulosonate  (cytosol)
   Genes: AP027764_1_1006

36. diphosphate:beta-D-fructose-6-phosphate 1-phosphotransferase, EC 2.7.1.90
   PPi + 6-O-phosphonato-beta-D-fructofuranose -> Phosphate + H+ + 1,6-di-O-phosphonato-beta-D-fructofuranose  (cytosol)
   Genes: AP027764_1_4341

37. ATP:D-fructose-6-phosphate 1-phosphotransferase, EC 2.7.1.11
   ATP + 6-O-phosphonato-beta-D-fructofuranose -> H+ + ADP + 1,6-di-O-phosphonato-beta-D-fructofuranose  (cytosol)
   Genes: AP027764_1_2153 or AP027764_1_4341

Subsystem: glycolysis IV (plant cytosol)